Glycine, serine, alanine, and threonine metabolism in Lactobacillus reuteri CF48-3A
Subsystem of AGORA 1.03 Lactobacillus reuteri CF48-3A, a genome-scale metabolic model of Lactobacillus reuteri CF48-3A. It holds 12 reactions and 8 genes.

- L-aspartate(1-) + ATP -> 4-Phospho-L-aspartate + ADP in the cytosol. aspartate kinase, irreversible, encoded by 525341.3.peg.1401.
- L-Aspartate 4-semialdehyde + NADP+ + phosphate <-> 4-Phospho-L-aspartate + H+ + NADPH in the cytosol. aspartate-semialdehyde dehydrogenase (EC 1.2.1.11), encoded by 525341.3.peg.1394.
- S-Aminomethyldihydrolipoylprotein + 5,6,7,8-Tetrahydrofolate -> Dihydrolipolprotein + 5,10-Methylenetetrahydrofolate + Ammonium in the cytosol. glycine cleavage complex (EC 2.1.2.10), encoded by 525341.3.peg.1875.
- Dihydrolipolprotein + NAD+ -> H+ + Lipoylprotein + NADH in the cytosol. glycine-cleavage complex (EC 1.8.1.4), encoded by 525341.3.peg.1875 or 525341.3.peg.1875.
- L-serine + 5,6,7,8-Tetrahydrofolate <-> Glycine + H2O + 5,10-Methylenetetrahydrofolate in the cytosol. Glycine Hydroxymethyltransferase, Reversible (EC 2.1.2.1), encoded by 525341.3.peg.1894.
- L-homoserine + NAD+ <-> L-Aspartate 4-semialdehyde + H+ + NADH in the cytosol. homoserine dehydrogenase (NADH), encoded by 525341.3.peg.1730.
- L-homoserine + NADP+ <-> L-Aspartate 4-semialdehyde + H+ + NADPH in the cytosol. homoserine dehydrogenase (NADPH) (EC 1.1.1.3), encoded by 525341.3.peg.1730.
- ATP + L-homoserine -> ADP + H+ + O-phosphonato-L-homoserine(2-) in the cytosol. homoserine kinase (EC 2.7.1.39), encoded by 525341.3.peg.1080 or 525341.3.peg.1729.
- H2O + O-phosphonato-L-homoserine(2-) -> phosphate + L-threonine in the cytosol. Threonine Synthase (EC 4.2.3.1), encoded by 525341.3.peg.1731.
- NAD+ + L-threonine -> L-2-amino-3-oxobutanoic acid + H+ + NADH in the cytosol. L-threonine dehydrogenase (EC 1.1.1.103), no gene assigned.
- L-2-amino-3-oxobutanoic acid + H+ -> ammonioacetone + CO2 in the cytosol. L-2-amino-3-oxobutanoate decarboxylation (spontaneous) (EC 1.1.1.381), no gene assigned.
- ammonioacetone + H+ + NADH -> 1-Aminopropan-2-ol + NAD+ in the cytosol. aminopropanol dehydrogenase, no gene assigned.